# De Novo Triacylglycerol Biosynthesis TG(a-25:0/a-15:0/a-13:0) (PW164955)

Organism: Bos taurus
Category: Metabolic
Propagated by homology from PW040058

## Description
A triglyceride (TG, triacylglycerol, TAG, or triacylglyceride) is an ester derived from glycerol and three fatty acids. Triglycerides are the main constituents of body fat in humans and other animals, as well as vegetable fat. They are also present in the blood to enable the bidirectional transference of adipose fat and blood glucose from the liver, and are a major component of human skin oils. (Wikipedia) De novo biosynthesis of triglycerides is also known as the phosphatidic acid pathway, and it is mainly associated with the liver and adipose tissue. All membrane-localized enzymes are coloured dark green in the image. First, dihydroxyacetone phosphate (or glycerone phosphate) from glycolysis is used by the cytosolic enzyme glycerol-3-phosphate dehydrogenase [NAD(+)] to synthesize sn-glycerol 3-phosphate. Second, the mitochondrial outer membrane enzyme glycerol-3-phosphate acyltransferase esterifies an acyl-group to the sn-1 position of sn-glycerol 3-phosphate to form 1-acyl-sn-glycerol 3-phosphate (lysophosphatidic acid or LPA). The next three steps are localized to the endoplasmic reticulum membrane. The enzyme 1-acyl-sn-glycerol-3-phosphate acyltransferase converts LPA into phosphatidic acid (1,2-diacyl-sn-glycerol 3-phosphate) by esterifying an acyl-group to the sn-2 position of the glycerol backbone. Next, magnesium-dependent phosphatidate phosphatase catalyzes the conversion of phosphatidic acid into diacylglycerol. Last, the enzyme diacylglycerol O-acyltransferase synthesizes triacylglycerol from diacylglycerol and a fatty acyl-CoA.

## Reactions among these elements
1. Dihydroxyacetone phosphate + NADH => Glycerol 3-phosphate + NAD; catalysed by Glycerol-3-phosphate dehydrogenase [NAD(+)], cytoplasmic (GPD1)
2. Anteisopentacosanoyl-CoA + Glycerol 3-phosphate => Coenzyme A + LysoPA(a-25:0/0:0); catalysed by Glycerol-3-phosphate acyltransferase (GNPAT)
3. LysoPA(a-25:0/0:0) + Anteisopentadecanoyl-CoA => Coenzyme A + PA(a-25:0/a-15:0); catalysed by 1-Acyl-sn-glycerol-3-phosphate acyltransferase (AGPAT1)
4. PA(a-25:0/a-15:0) + Water => DG(a-25:0/a-15:0/0:0) + Phosphate; catalysed by Phosphatidate phosphatase
5. DG(a-25:0/a-15:0/0:0) + Anteisotridecanoyl-CoA => TG(a-25:0/a-15:0/a-13:0) + Coenzyme A; catalysed by Diacylglycerol O-acyltransferase

## Proteins
Glycerol-3-phosphate dehydrogenase [NAD(+)], cytoplasmic (GPD1, Q5EA88)

## Metabolites
Anteisopentacosanoyl-CoA; Anteisopentadecanoyl-CoA; Anteisotridecanoyl-CoA; Coenzyme A; DG(a-25:0/a-15:0/0:0); Dihydroxyacetone phosphate; Glycerol 3-phosphate; Hydrogen Ion; LysoPA(a-25:0/0:0); NAD; NADH; PA(a-25:0/a-15:0); Phosphate; TG(a-25:0/a-15:0/a-13:0); Water